One subsystem of SRR9275458.asm1 (Gibbons-Lab/2021_microbiome_course_data), a genome-scale metabolic model of an organism or community that the file does not name: 10 reactions and 1 gene.
The model file names no subsystems; reactions are grouped by the subsystem or pathway that their identifiers have in BiGG, VMH, KEGG or MetaCyc, so a group may be only a fragment of its pathway.

- H+ + 2 NADPH + 2 4 6 Trinitrotoluene -> 4 Hydroxylamino 2 6 dinitrotoluene + H2O + 2 NADP+ in the cytosol. TNT nitroreductase 4 Hydroxylamino 2 6 dinitrotoluene, encoded by k141_9_26.
- 4 Hydroxylamino 2 6 dinitrotoluene + 2 4 6 trinitrotoluene Meisenheimer dihydride complex -> N N bis 3 5 dinitrotolyl amine + H2O + Nitrite in the cytosol. 2 4 6 dinitrotoluene meisenheimer dihydrideTNT derived hydroxylamines condensation, spontaneous (no gene).
- N N bis 3 5 dinitrotolyl amine [cytosol] + H+ [periplasm] -> N N bis 3 5 dinitrotolyl amine [extracellular space] + H+ [cytosol]. N N bis 3 5 dinitrotolyl  amine extrusion pump, no gene assigned.
- H+ + 2 NADH + 2 4 6 Trinitrotoluene -> 4 Hydroxylamino 2 6 dinitrotoluene + H2O + 2 NAD+ in the cytosol. TNT nitroreductase 4 Hydroxylamino 2 6 dinitrotoluene, encoded by k141_9_26.
- H+ + 2 NADPH + 2 4 6 Trinitrotoluene -> 2 Hydroxylamino 4 6 dinitrotoluene + H2O + 2 NADP+ in the cytosol. TNT nitroreductase 2 Hydroxylamino 4 6 dinitrotoluene, encoded by k141_9_26.
- 2 Hydroxylamino 4 6 dinitrotoluene + 2 4 6 trinitrotoluene Meisenheimer dihydride complex -> N 2 methyl 3 5 dinitrophenyl 4 methyl 3 5 dinitroaniline + H2O + Nitrite in the cytosol. 2 4 6 dinitrotoluene meisenheimer dihydrideTNT derived hydroxylamines condensation, spontaneous (no gene).
- N 2 methyl 3 5 dinitrophenyl 4 methyl 3 5 dinitroaniline [cytosol] + H+ [periplasm] -> N 2 methyl 3 5 dinitrophenyl 4 methyl 3 5 dinitroaniline [extracellular space] + H+ [cytosol]. N  2 methyl 3 5 dinitrophenyl  4 methyl 3 5 dinitroaniline extrusion pump, no gene assigned.
- H+ + 2 NADH + 2 4 6 Trinitrotoluene -> 2 Hydroxylamino 4 6 dinitrotoluene + H2O + 2 NAD+ in the cytosol. TNT nitroreductase 2 Hydroxylamino 4 6 dinitrotoluene, encoded by k141_9_26.
- H+ + NADPH + 2 2 4 6 Trinitrotoluene -> NADP+ + 2 2 4 6 Trinitrotoluene Meisenheimer monohydride complex in the cytosol. TNT nitroreductase Meisenheimer monohydride complex forming, encoded by k141_9_26.
- H+ + NADPH + 2 2 4 6 Trinitrotoluene Meisenheimer monohydride complex -> NADP+ + 2 2 4 6 trinitrotoluene Meisenheimer dihydride complex in the cytosol. TNT nitroreductase Meisenheimer dihydride complex forming, encoded by k141_9_26.

Subsystem: Xenobiotic tolerance